One subsystem of Genome-scale model of Yarrowia lipolytica (Halion1/dFBA-Y.lipo), a genome-scale metabolic model of Yarrowia lipolytica CLIB122: 11 reactions.

reaction | equation | compartment | EC | gene rule | PMID
lignoceric acid transport, cell envelope-ER membrane | lignoceric acid_C24H48O2 [cell envelope] <-> lignoceric acid_C24H48O2 [endoplasmic reticulum membrane] | several | - | - | -
cerotic acid transport, cell envelope-ER membrane | cerotic acid_C26H52O2 [cell envelope] <-> cerotic acid_C26H52O2 [endoplasmic reticulum membrane] | several | - | - | -
zymosteryl palmitoleate transport, ER membrane-cell envelope | zymosteryl palmitoleate_C43H72O2 [endoplasmic reticulum membrane] <-> zymosteryl palmitoleate_C43H72O2 [cell envelope] | several | - | - | -
zymosteryl oleate transport, ER membrane-cell envelope | zymosteryl oleate_C45H76O2 [endoplasmic reticulum membrane] <-> zymosteryl oleate_C45H76O2 [cell envelope] | several | - | - | -
1-phosphatidyl-1D-myo-inositol transport, ER membrane-cell envelope | 1-phosphatidyl-1D-myo-inositol [endoplasmic reticulum membrane] <-> 1-phosphatidyl-1D-myo-inositol [cell envelope] | several | - | - | -
phosphatidylcholine transport, ER membrane-cell envelope | phosphatidylcholine_C10H18NO8PR2 [endoplasmic reticulum membrane] <-> phosphatidylcholine_C10H18NO8PR2 [cell envelope] | several | - | - | -
phosphatidylethanolamine transport, ER membrane-cell envelope | phosphatidylethanolamine_C7H12NO8PR2 [endoplasmic reticulum membrane] <-> phosphatidylethanolamine_C7H12NO8PR2 [cell envelope] | several | - | - | -
phosphatidyl-L-serine transport, ER membrane-cell envelope | phosphatidyl-L-serine_C8H11NO10PR2 [endoplasmic reticulum membrane] <-> phosphatidyl-L-serine_C8H11NO10PR2 [cell envelope] | several | - | - | -
phosphatidate transport, cell envelope-ER membrane | phosphatidate [cell envelope] <-> phosphatidate [endoplasmic reticulum membrane] | several | - | - | -
1-phosphatidyl-1D-myo-inositol 4-phosphate transport, cell envelope-ER membrane | 1-phosphatidyl-1D-myo-inositol 4-phosphate [cell envelope] <-> 1-phosphatidyl-1D-myo-inositol 4-phosphate [endoplasmic reticulum membrane] | several | - | - | -
1-phosphatidyl-1D-myo-inositol 4,5-bisphosphate transport, cell envelope-ER membrane | 1-phosphatidyl-1D-myo-inositol 4,5-bisphosphate [cell envelope] <-> 1-phosphatidyl-1D-myo-inositol 4,5-bisphosphate [endoplasmic reticulum membrane] | several | - | - | -

Subsystem: Transport, ER membrane to cell envelope